One subsystem of Pseudomonas_aeruginosa_H47921_SEED_model (liaochen1988/Source_code_for_Pseudomonas_Metabolomics_Paper), a genome-scale metabolic model of Pseudomonas aeruginosa: 4 reactions and 6 genes.
The model file names no subsystems; reactions are grouped by the subsystem or pathway that their identifiers have in BiGG, VMH, KEGG or MetaCyc, so a group may be only a fragment of its pathway.

- H2O + NAD + Geranial <=> NADH + 2 H+ + Geranic acid in the cytosol_0. rxn07875 (EC 1.2.1.-, 1.2.1.86), encoded by fig|287.6621.peg.2036.
- H2O + NAD + (R)-(+)-Citronellal <=> NADH + 2 H+ + Citronellate in the cytosol_0. rxn07876 (EC 1.2.1.-), encoded by fig|287.6621.peg.2036.
- H2O + NAD + (S)-(-)-Citronellal <=> NADH + 2 H+ + Citronellate in the cytosol_0. rxn07885 (EC 1.2.1.-), encoded by fig|287.6621.peg.2036.
- NAD + 3-Hydroxy-5-methylhex-4-enoyl-CoA <=> NADH + H+ + 5-Methyl-3-oxo-4-hexenoyl-CoA in the cytosol_0. 3-hydroxy-5-methylhex-4-enoyl-CoA:NAD+ oxidoreductase (EC 1.1.1.35), encoded by fig|287.6621.peg.6041 or fig|287.6621.peg.2140 or fig|287.6621.peg.3842 or fig|287.6621.peg.2811 or fig|287.6621.peg.3954.

Genes: fig|287.6621.peg.2036, fig|287.6621.peg.6041, fig|287.6621.peg.2140, fig|287.6621.peg.3842, fig|287.6621.peg.2811, fig|287.6621.peg.3954

Subsystem: Geraniol degradation